Glutathione metabolism in Oxalobacter formigenes
Subsystem of 847.8 (emmamglass/ProbioticsAndWomensHealth), a genome-scale metabolic model of Oxalobacter formigenes. It holds 10 reactions and 11 genes.
The model file names no subsystems; reactions are grouped by the subsystem or pathway that their identifiers have in BiGG, VMH, KEGG or MetaCyc, so a group may be only a fragment of its pathway.
The model names genes by KEGG entries, such as llm:llmg_2331. These are probably homologs, not this organism's own genes.

1. Glutathione Reductase (Nadph) (rxn32133_c), EC 1.6.4.2, 1.8.1.7
   NADPH + Oxidized glutathione + H+ <-> NADP + 2 GSH  (cytosol)
   Genes: llm:llmg_2331

2. Glutathione:L-Amino-Acid 5-Glutamyltransferase (rxn05952_c), EC 2.3.2.2
   L-Amino acid + GSH <-> (5-L-Glutamyl)-L-amino acid + Cys-Gly  (cytosol)
   Genes: aci:ACIAD0485

3. L-cysteinylglycine dipeptidase (rxn32991_c), EC 3.4.11.1, 3.4.11.2, 3.4.11.23
   Cys-Gly + H2O <-> Glycine + L-Cysteine  (cytosol)
   Genes: ofo:BRW83_2191 or ofo:BRW83_0889 or ofo:BRW83_1886

4. Glutathione Synthase (rxn27892_c), EC 6.3.2.3
   gamma-Glutamylcysteine + ATP + Glycine -> ADP + Phosphate + GSH + H+  (cytosol)
   Genes: ofo:BRW83_0395

5. Glutathione Gamma-Glutamylaminopeptidase (rxn33431_c), EC 2.3.2.2, 3.4.19.13
   H2O + GSH <-> L-Glutamate + Cys-Gly  (cytosol)
   Genes: aci:ACIAD0485

6. Gamma-Glutamylcysteine Synthetase (rxn27893_c), EC 6.3.2.2
   ATP + L-Glutamate + L-Cysteine -> ADP + Phosphate + H+ + gamma-Glutamylcysteine  (cytosol)
   Genes: ofo:BRW83_0394

7. (5-Glutamyl)-peptide:amino-acid 5-glutamyltransferase (rxn11997_c), EC 2.3.2.2
   R-S-Glutathione + H2O <-> R-S-Cysteinylglycine + L-Glutamate  (cytosol)
   Genes: aci:ACIAD0485

8. Cytosol Aminopeptidase (rxn31689_c), EC 3.4.11.1, 3.4.11.2, 3.4.11.23
   R-S-Cysteinylglycine + H2O <-> R-S-Alanine + Glycine  (cytosol)
   Genes: ofo:BRW83_2191 or ofo:BRW83_0889 or ofo:BRW83_1886

9. Isocitrate Dehydrogenase (Nadp+) (rxn33806_c), EC 1.1.1.42
   NADP + Isocitrate -> NADPH + CO2 + 2-Oxoglutarate  (cytosol)
   Genes: blep:AL038_06875 or ofo:BRW83_0238

10. S-adenosylmethioninamine:cadaverine 3-aminopropyltransferase (rxn12049_c), EC 2.5.1.16
   Cadaverine + S-Adenosylmethioninamine <-> Aminopropylcadaverine + H+ + 5-Methylthioadenosine  (cytosol)
   Genes: jaz:YQ44_25060 or ofo:BRW83_2290